One subsystem of BackhedF 2015 SID1 4M bin 20 (danielan49378-dotcom/spatial-dfba-microbiome), a genome-scale metabolic model of an organism or community that the file does not name: 49 reactions and 33 genes.
The model file names no subsystems; reactions are grouped by the subsystem or pathway that their identifiers have in BiGG, VMH, KEGG or MetaCyc, so a group may be only a fragment of its pathway.

1. Adenylate Cyclase, EC 4.6.1.1
   ATP-energy => 3,5-cyclic AMP(1-) + Diphosphate  (cytosol)
   Genes: (BackhedF_2015__SID1_4M__bin.20.fa.RAST.CDS.1440 or BackhedF_2015__SID1_4M__bin.20.fa.RAST.CDS.1663) or (BackhedF_2015__SID1_4M__bin.20.fa.RAST.CDS.1663 or BackhedF_2015__SID1_4M__bin.20.fa.RAST.CDS.1440)

2. Adenylate Kinase, EC 2.7.4.3
   AMP + ATP-energy <=> 2 ADP  (cytosol)
   Genes: BackhedF_2015__SID1_4M__bin.20.fa.RAST.CDS.1280

3. Adenine Phosphoribosyltransferase, EC 2.4.2.7, 2.4.2.8
   Adenine + 5-Phospho-alpha-D-ribose 1-diphosphate => AMP + Diphosphate  (cytosol)
   Genes: BackhedF_2015__SID1_4M__bin.20.fa.RAST.CDS.1174

4. Deoxyguanylate Kinase (dGMP:ATP), EC 2.7.4.12, 2.7.4.13, 2.7.4.8
   ATP-energy + DGMP <=> ADP + DGDP  (cytosol)
   Genes: BackhedF_2015__SID1_4M__bin.20.fa.RAST.CDS.1414

5. Guanine Phosphoribosyltransferase, EC 2.4.2.22, 2.4.2.7, 2.4.2.8
   Guanine + 5-Phospho-alpha-D-ribose 1-diphosphate => GMP + Diphosphate  (cytosol)
   Genes: BackhedF_2015__SID1_4M__bin.20.fa.RAST.CDS.1709

6. Guanylate Kinase (GMP:ATP), EC 2.7.4.8
   ATP-energy + GMP <=> ADP + GDP  (cytosol)
   Genes: BackhedF_2015__SID1_4M__bin.20.fa.RAST.CDS.1414

7. 5'-Nucleotidase (GMP), EC 3.1.3.5
   GMP + H2O => Guanosine + phosphate  (cytosol)
   Genes: (BackhedF_2015__SID1_4M__bin.20.fa.RAST.CDS.1510 or BackhedF_2015__SID1_4M__bin.20.fa.RAST.CDS.403) or (BackhedF_2015__SID1_4M__bin.20.fa.RAST.CDS.22 or BackhedF_2015__SID1_4M__bin.20.fa.RAST.CDS.808 or BackhedF_2015__SID1_4M__bin.20.fa.RAST.CDS.941)

8. Nucleoside-Diphosphate Kinase (ATP:GDP), EC 2.7.4.6
   ATP-energy + GDP <=> ADP + GTP  (cytosol)

9. Nucleoside-Diphosphate Kinase (ATP:UDP), EC 2.7.4.6
   ATP-energy + UDP <=> ADP + UTP  (cytosol)

10. Ribonucleoside-triphosphate reductase (UTP), EC 1.17.4.2
   Reduced thioredoxin + UTP => DUTP + H2O + Oxidized thioredoxin  (cytosol)
   Genes: BackhedF_2015__SID1_4M__bin.20.fa.RAST.CDS.817

11. DUTP Diphosphatase, EC 3.6.1.-, 3.6.1.23, 3.6.1.9
   DUTP + H2O => DUMP + H+ + Diphosphate  (cytosol)
   Genes: BackhedF_2015__SID1_4M__bin.20.fa.RAST.CDS.1476

12. 5'-Nucleotidase (dUMP), EC 3.1.3.5, 3.1.3.89
   DUMP + H2O => Deoxyuridine + phosphate  (cytosol)
   Genes: (BackhedF_2015__SID1_4M__bin.20.fa.RAST.CDS.403 or BackhedF_2015__SID1_4M__bin.20.fa.RAST.CDS.1510) or (BackhedF_2015__SID1_4M__bin.20.fa.RAST.CDS.941 or BackhedF_2015__SID1_4M__bin.20.fa.RAST.CDS.22 or BackhedF_2015__SID1_4M__bin.20.fa.RAST.CDS.808)

13. Thymidylate Synthase, EC 2.1.1.45
   DUMP + 5,10-Methylenetetrahydrofolate => 7,8-Dihydrofolate + DTMP  (cytosol)
   Genes: BackhedF_2015__SID1_4M__bin.20.fa.RAST.CDS.1574

14. DTMP Kinase, EC 2.7.4.12, 2.7.4.13, 2.7.4.9
   ATP-energy + DTMP => ADP + DTDP  (cytosol)
   Genes: BackhedF_2015__SID1_4M__bin.20.fa.RAST.CDS.1725

15. Nucleoside-Diphosphate Kinase (ATP:dTDP), EC 2.7.4.6
   ATP-energy + DTDP <=> ADP + DTTP  (cytosol)

16. 5'-Nucleotidase (dTMP), EC 3.1.3.35, 3.1.3.5, 3.1.3.89
   DTMP + H2O => phosphate + Thymidine  (cytosol)
   Genes: (BackhedF_2015__SID1_4M__bin.20.fa.RAST.CDS.403 or BackhedF_2015__SID1_4M__bin.20.fa.RAST.CDS.1510) or (BackhedF_2015__SID1_4M__bin.20.fa.RAST.CDS.808 or BackhedF_2015__SID1_4M__bin.20.fa.RAST.CDS.22 or BackhedF_2015__SID1_4M__bin.20.fa.RAST.CDS.941)

17. Nicotinate-Nucleotide Adenylyltransferase, EC 2.7.7.1, 2.7.7.18
   ATP-energy + H+ + Nicotinate-D-ribonucleotide => Deamino-NAD+ + Diphosphate  (cytosol)
   Genes: BackhedF_2015__SID1_4M__bin.20.fa.RAST.CDS.930

18. Ribonucleoside-Diphosphate Reductase (ADP), EC 1.17.4.1
   ADP + Reduced thioredoxin => DADP + H2O + Oxidized thioredoxin  (cytosol)
   Genes: BackhedF_2015__SID1_4M__bin.20.fa.RAST.CDS.844 and BackhedF_2015__SID1_4M__bin.20.fa.RAST.CDS.845 and BackhedF_2015__SID1_4M__bin.20.fa.RAST.CDS.847

19. Ribonucleoside-Diphosphate Reductase (GDP), EC 1.17.4.1
   GDP + Reduced thioredoxin => DGDP + H2O + Oxidized thioredoxin  (cytosol)
   Genes: (BackhedF_2015__SID1_4M__bin.20.fa.RAST.CDS.844 and BackhedF_2015__SID1_4M__bin.20.fa.RAST.CDS.847 and BackhedF_2015__SID1_4M__bin.20.fa.RAST.CDS.845) or BackhedF_2015__SID1_4M__bin.20.fa.RAST.CDS.1985

20. Ribonucleoside-Diphosphate Reductase (UDP), EC 1.17.4.1
   Reduced thioredoxin + UDP => DUDP + H2O + Oxidized thioredoxin  (cytosol)
   Genes: BackhedF_2015__SID1_4M__bin.20.fa.RAST.CDS.845 and BackhedF_2015__SID1_4M__bin.20.fa.RAST.CDS.847 and BackhedF_2015__SID1_4M__bin.20.fa.RAST.CDS.844

21. 5'-Nucleotidase (CMP), EC 3.1.3.5, 3.1.3.91
   CMP + H2O => Cytidine + phosphate  (cytosol)
   Genes: (BackhedF_2015__SID1_4M__bin.20.fa.RAST.CDS.1510 or BackhedF_2015__SID1_4M__bin.20.fa.RAST.CDS.403) or (BackhedF_2015__SID1_4M__bin.20.fa.RAST.CDS.941 or BackhedF_2015__SID1_4M__bin.20.fa.RAST.CDS.808 or BackhedF_2015__SID1_4M__bin.20.fa.RAST.CDS.22)

22. ATPcytidine 5-Phosphotransferase, EC 2.7.1.213, 2.7.1.48
   ATP-energy + Cytidine => ADP + CMP + H+  (cytosol)
   Genes: BackhedF_2015__SID1_4M__bin.20.fa.RAST.CDS.55

23. Cytidine kinase (GTP), EC 2.7.1.213, 2.7.1.48
   Cytidine + GTP => CMP + GDP + H+  (cytosol)
   Genes: BackhedF_2015__SID1_4M__bin.20.fa.RAST.CDS.55

24. 5'-Nucleotidase (dAMP), EC 3.1.3.5, 3.1.3.89
   DAMP(2-) + H2O => 2-deoxyadenosine + phosphate  (cytosol)
   Genes: BackhedF_2015__SID1_4M__bin.20.fa.RAST.CDS.403 or BackhedF_2015__SID1_4M__bin.20.fa.RAST.CDS.1510

25. 5'-Nucleotidase (AMP), EC 3.1.3.5
   AMP + H2O => Adenosine + phosphate  (cytosol)
   Genes: (BackhedF_2015__SID1_4M__bin.20.fa.RAST.CDS.1510 or BackhedF_2015__SID1_4M__bin.20.fa.RAST.CDS.403) or (BackhedF_2015__SID1_4M__bin.20.fa.RAST.CDS.22 or BackhedF_2015__SID1_4M__bin.20.fa.RAST.CDS.808 or BackhedF_2015__SID1_4M__bin.20.fa.RAST.CDS.941)

26. 5'-Nucleotidase (dGMP), EC 3.1.3.5, 3.1.3.89
   DGMP + H2O => Deoxyguanosine + phosphate  (cytosol)
   Genes: (BackhedF_2015__SID1_4M__bin.20.fa.RAST.CDS.403 or BackhedF_2015__SID1_4M__bin.20.fa.RAST.CDS.1510) or (BackhedF_2015__SID1_4M__bin.20.fa.RAST.CDS.941 or BackhedF_2015__SID1_4M__bin.20.fa.RAST.CDS.808 or BackhedF_2015__SID1_4M__bin.20.fa.RAST.CDS.22)

27. ADPribose Diphosphatase, EC 3.6.1.13
   ADPribose + H2O => AMP + 2 H+ + Alpha-D-ribose 5-phosphate  (cytosol)
   Genes: BackhedF_2015__SID1_4M__bin.20.fa.RAST.CDS.721 or BackhedF_2015__SID1_4M__bin.20.fa.RAST.CDS.725 or BackhedF_2015__SID1_4M__bin.20.fa.RAST.CDS.1986

28. Cytosine Deaminase, EC 3.5.4.1
   Cytosine + H+ + H2O => Ammonium + Uracil  (cytosol)
   Genes: BackhedF_2015__SID1_4M__bin.20.fa.RAST.CDS.398

29. Uracil phosphoribosyltransferase, EC 2.4.2.9
   5-Phospho-alpha-D-ribose 1-diphosphate + Uracil => Diphosphate + UMP  (cytosol)
   Genes: BackhedF_2015__SID1_4M__bin.20.fa.RAST.CDS.1592

30. UMP Kinase, EC 2.7.4.14, 2.7.4.22, 2.7.4.4
   ATP-energy + UMP <=> ADP + UDP  (cytosol)
   Genes: BackhedF_2015__SID1_4M__bin.20.fa.RAST.CDS.681

31. 5'-Nucleotidase (UMP), EC 3.1.3.5
   H2O + UMP => phosphate + Uridine  (cytosol)
   Genes: (BackhedF_2015__SID1_4M__bin.20.fa.RAST.CDS.1510 or BackhedF_2015__SID1_4M__bin.20.fa.RAST.CDS.403) or (BackhedF_2015__SID1_4M__bin.20.fa.RAST.CDS.941 or BackhedF_2015__SID1_4M__bin.20.fa.RAST.CDS.22 or BackhedF_2015__SID1_4M__bin.20.fa.RAST.CDS.808)

32. Uridine Kinase (ATP:Uridine), EC 2.7.1.213, 2.7.1.48
   ATP-energy + Uridine => ADP + H+ + UMP  (cytosol)
   Genes: BackhedF_2015__SID1_4M__bin.20.fa.RAST.CDS.55

33. Uridine kinase (GTP:Uridine), EC 2.7.1.48
   GTP + Uridine => GDP + H+ + UMP  (cytosol)
   Genes: BackhedF_2015__SID1_4M__bin.20.fa.RAST.CDS.55

34. Cytidylate Kinase (CMP), EC 2.7.4.14, 2.7.4.25
   ATP-energy + CMP <=> ADP + CDP  (cytosol)
   Genes: BackhedF_2015__SID1_4M__bin.20.fa.RAST.CDS.1181

35. Nucleoside-Diphosphate Kinase (ATP:CDP), EC 2.7.4.6
   ATP-energy + CDP <=> ADP + CTP  (cytosol)

36. Ribonucleoside-triphosphate reductase (CTP), EC 1.17.4.2
   CTP + Reduced thioredoxin => DCTP + H2O + Oxidized thioredoxin  (cytosol)
   Genes: BackhedF_2015__SID1_4M__bin.20.fa.RAST.CDS.817

37. Nucleoside triphosphate pyrophosphorylase (ctp), EC 3.6.1.65, 3.6.1.8, 3.6.1.9
   CTP + H2O => CMP + H+ + Diphosphate  (cytosol)
   Genes: BackhedF_2015__SID1_4M__bin.20.fa.RAST.CDS.202

38. Ribonucleoside-Diphosphate Reductase (CDP), EC 1.17.4.1
   CDP + Reduced thioredoxin => DCDP + H2O + Oxidized thioredoxin  (cytosol)
   Genes: BackhedF_2015__SID1_4M__bin.20.fa.RAST.CDS.844 and BackhedF_2015__SID1_4M__bin.20.fa.RAST.CDS.847 and BackhedF_2015__SID1_4M__bin.20.fa.RAST.CDS.845

39. Cytidylate Kinase (dCMP), EC 2.7.4.13, 2.7.4.14, 2.7.4.25
   ATP-energy + DCMP <=> ADP + DCDP  (cytosol)
   Genes: BackhedF_2015__SID1_4M__bin.20.fa.RAST.CDS.1181 or BackhedF_2015__SID1_4M__bin.20.fa.RAST.CDS.1181

40. 5'-Nucleotidase (dCMP), EC 3.1.3.5, 3.1.3.89
   DCMP + H2O => Deoxycytidine + phosphate  (cytosol)
   Genes: BackhedF_2015__SID1_4M__bin.20.fa.RAST.CDS.403 or BackhedF_2015__SID1_4M__bin.20.fa.RAST.CDS.1510

41. Ribonucleoside-triphosphate reductase (ATP), EC 1.17.4.2
   ATP-energy + Reduced thioredoxin => DATP + H2O + Oxidized thioredoxin  (cytosol)
   Genes: BackhedF_2015__SID1_4M__bin.20.fa.RAST.CDS.817

42. Ribonucleoside-triphosphate reductase (GTP), EC 1.17.4.2
   GTP + Reduced thioredoxin => DGTP + H2O + Oxidized thioredoxin  (cytosol)
   Genes: BackhedF_2015__SID1_4M__bin.20.fa.RAST.CDS.817

43. Nucleoside triphosphate pyrophosphorylase (atp), EC 3.6.1.8, 3.6.1.9
   ATP-energy + H2O => AMP + H+ + Diphosphate  (cytosol)
   Genes: BackhedF_2015__SID1_4M__bin.20.fa.RAST.CDS.202

44. Inosine hydrolase, EC 3.2.2.1, 3.2.2.2, 3.2.2.8
   H2O + Inosine => Hypoxanthine + D-ribose  (cytosol)
   Genes: BackhedF_2015__SID1_4M__bin.20.fa.RAST.CDS.1661 or BackhedF_2015__SID1_4M__bin.20.fa.RAST.CDS.1016 or BackhedF_2015__SID1_4M__bin.20.fa.RAST.CDS.342

45. Hypoxanthine Phosphoribosyltransferase (Hypoxanthine), EC 2.4.2.8
   Hypoxanthine + 5-Phospho-alpha-D-ribose 1-diphosphate => IMP + Diphosphate  (cytosol)
   Genes: BackhedF_2015__SID1_4M__bin.20.fa.RAST.CDS.1709

46. 5'-Nucleotidase (IMP), EC 3.1.3.5, 3.1.3.99
   H2O + IMP => Inosine + phosphate  (cytosol)
   Genes: (BackhedF_2015__SID1_4M__bin.20.fa.RAST.CDS.1510 or BackhedF_2015__SID1_4M__bin.20.fa.RAST.CDS.403) or (BackhedF_2015__SID1_4M__bin.20.fa.RAST.CDS.941 or BackhedF_2015__SID1_4M__bin.20.fa.RAST.CDS.808 or BackhedF_2015__SID1_4M__bin.20.fa.RAST.CDS.22)

47. Xanthosine hydrolase, EC 3.2.2.1
   H2O + Xanthosine => D-ribose + Xanthine + H+  (cytosol)
   Genes: BackhedF_2015__SID1_4M__bin.20.fa.RAST.CDS.342 or BackhedF_2015__SID1_4M__bin.20.fa.RAST.CDS.1016 or BackhedF_2015__SID1_4M__bin.20.fa.RAST.CDS.1661

48. Xanthine phosphoribosyltransferase, EC 2.4.2.22, 2.4.2.8
   5-Phospho-alpha-D-ribose 1-diphosphate + Xanthine + H+ => Diphosphate + Xanthosine 5-phosphate  (cytosol)
   Genes: BackhedF_2015__SID1_4M__bin.20.fa.RAST.CDS.1709 or BackhedF_2015__SID1_4M__bin.20.fa.RAST.CDS.574

49. 5'-Nucleotidase (XMP), EC 3.1.3.5
   H2O + Xanthosine 5-phosphate => phosphate + Xanthosine  (cytosol)
   Genes: (BackhedF_2015__SID1_4M__bin.20.fa.RAST.CDS.403 or BackhedF_2015__SID1_4M__bin.20.fa.RAST.CDS.1510) or (BackhedF_2015__SID1_4M__bin.20.fa.RAST.CDS.808 or BackhedF_2015__SID1_4M__bin.20.fa.RAST.CDS.22 or BackhedF_2015__SID1_4M__bin.20.fa.RAST.CDS.941)

Subsystem: Nucleotide Salvage Pathway